Glutathione metabolism in Renibacterium salmoninarum (strain ATCC 33209 / DSM 20767 / JCM 11484 / NBRC 15589 / NCIMB 2235)
Subsystem of Path2Models BMID000000142039, a genome-scale metabolic model of Renibacterium salmoninarum (strain ATCC 33209 / DSM 20767 / JCM 11484 / NBRC 15589 / NCIMB 2235). It holds 15 reactions and 26 genes.
The model assigns no subsystems; reactions are grouped by the KEGG pathway of their KEGG reaction, so a group may be only a fragment of its pathway. Arrows are two-way because the pipeline did not curate directions.

- CO(2) + D-ribulose 5-phosphate(2-) + NADPH ⇌ 6-phosphonatooxy-D-gluconate + NADP(+) in the intracellular. 6-phospho-D-gluconate:NADP+ 2-oxidoreductase (decarboxylating) (EC 1.1.1.-, 1.1.1.44), encoded by RSal33209_0003 or RSal33209_3326 or MetaCyc_GHX1_3326_MONOMER or MetaCyc_GHX1_3_MONOMER.
- H(+) + 6-O-phosphono-D-glucono-1,5-lactone + NADPH ⇌ NADP(+) + beta-D-glucose 6-phosphate(2-) in the intracellular. D-glucose-6-phosphate:NADP+ 1-oxidoreductase (EC 1.1.1.49), encoded by RSal33209_1073 or RSal33209_2249 or MetaCyc_GHX1_1073_MONOMER or MetaCyc_GHX1_2249_MONOMER.
- CO(2) + 2-oxoglutarate + NADPH ⇌ NADP(+) + isocitrate(3-) in the intracellular. Isocitrate:NADP+ oxidoreductase (decarboxylating) (EC 1.1.1.42), encoded by RSal33209_0245.
- H(+) + glutathione disulfide(2-) + NADPH ⇌ NADP(+) + 2 glutathione in the intracellular. glutathione:NADP+ oxidoreductase (EC 1.6.4.2, 1.8.1.7), encoded by RSal33209_2968 or MetaCyc_GHX1_2968_MONOMER.
- hydrogen peroxide + 2 glutathione ⇌ glutathione disulfide(2-) + 2 H2O in the intracellular. glutathione:hydrogen-peroxide oxidoreductase (EC 1.11.1.9), encoded by RSal33209_0150 or MetaCyc_GHX1_150_MONOMER.
- lipid + glutathione disulfide(2-) + 2 H2O ⇌ alkyl hydroperoxide + 2 glutathione in the intracellular. glutathione:lipid-hydroperoxide oxidoreductase (EC 1.11.1.12), no gene assigned.
- H2O + glutathione ⇌ L-cysteinylglycine + L-glutamate in the intracellular. glutathione gamma-glutamylaminopeptidase (EC 2.3.2.2, 3.4.11.4, 3.4.19.13), encoded by RSal33209_0032 or RSal33209_3504.
- H2O + L-cysteinylglycine ⇌ glycine + L-cysteine zwitterion in the intracellular. L-cysteinylglycine dipeptidase (EC 3.4.11.1, 3.4.11.2, 3.4.11.23, 3.4.13.-, 3.4.13.18, 3.4.13.3), encoded by RSal33209_3278 or RSal33209_2430.
- H2O + R-S-Cysteinylglycine ⇌ S-alkyl-L-cysteine + glycine in the intracellular. R04951 (EC 3.4.11.1, 3.4.11.2, 3.4.11.23, 3.4.13.-), encoded by RSal33209_3278 or RSal33209_2430.
- H(+) + an L-amino acid + glutathione ⇌ 5-L-glutamyl amino acid + L-cysteinylglycine in the intracellular. glutathione:L-amino-acid 5-glutamyltransferase (EC 2.3.2.2), encoded by RSal33209_0032 or RSal33209_3504 or MetaCyc_GHX1_30_MONOMER or MetaCyc_GHX1_31_MONOMER or MetaCyc_GHX1_32_MONOMER or MetaCyc_GHX1_3503_MONOMER or MetaCyc_GHX1_3504_MONOMER.
- H(+) + an L-amino acid + 5-oxo-L-prolinate ⇌ 5-L-glutamyl amino acid in the intracellular. (5-L-Glutamyl)-L-amino-acid 5-glutamyltransferase (cyclizing) (EC 2.3.2.4), no gene assigned.
- H2O + R-S-Glutathione ⇌ H(+) + R-S-Cysteinylglycine + L-glutamate in the intracellular. (5-Glutamyl)-peptide:amino-acid 5-glutamyltransferase (EC 2.3.2.2), encoded by RSal33209_0032 or RSal33209_3504.
- 2 H2O + ATP + 5-oxo-L-prolinate ⇌ H(+) + ADP + L-glutamate + phosphate in the intracellular. 5-oxo-L-proline amidohydrolase (ATP-hydrolysing) (EC 3.5.2.9), no gene assigned.
- H(+) + glutathionylspermidinium(2+) + ADP + phosphate ⇌ spermidine(3+) + ATP + glutathione in the intracellular. gamma-L-glutamyl-L-cysteinyl-glycine:spermidine ligase (ADP-forming) (EC 6.3.1.8, 6.3.1.9), encoded by MetaCyc_GHX1_1943_MONOMER.
- H(+) + spermidine(3+) + 5'-S-methyl-5'-thioadenosine ⇌ putrescine + S-adenosylmethioninaminium in the intracellular. S-adenosylmethioninamine:putrescine 3-aminopropyltransferase (EC 2.5.1.16), encoded by MetaCyc_GHX1_1780_MONOMER or MetaCyc_GHX1_3112_MONOMER or MetaCyc_GHX1_3113_MONOMER.

Genes: RSal33209_0003, RSal33209_3326, MetaCyc_GHX1_3326_MONOMER, MetaCyc_GHX1_3_MONOMER, RSal33209_1073, RSal33209_2249, MetaCyc_GHX1_1073_MONOMER, MetaCyc_GHX1_2249_MONOMER, RSal33209_3278, RSal33209_2430, RSal33209_0032, RSal33209_3504, RSal33209_0150, MetaCyc_GHX1_150_MONOMER, RSal33209_0245, MetaCyc_GHX1_30_MONOMER, MetaCyc_GHX1_31_MONOMER, MetaCyc_GHX1_32_MONOMER, MetaCyc_GHX1_3503_MONOMER, MetaCyc_GHX1_3504_MONOMER, RSal33209_2968, MetaCyc_GHX1_2968_MONOMER, MetaCyc_GHX1_1943_MONOMER, MetaCyc_GHX1_1780_MONOMER, MetaCyc_GHX1_3112_MONOMER, MetaCyc_GHX1_3113_MONOMER